One subsystem of Rectum.out.p_ctg.gfa.seq.fa.len.linear.fa.bin.1402 (ParkinsonLab/ChickenGIT_modeling), a genome-scale metabolic model of an organism or community that the file does not name: 8 reactions and 3 genes.

1. 4-hydroxybenzaldehyde:NAD+ oxidoreductase, EC 1.2.1.28
   H2O + NAD + p-Hydroxybenzaldehyde <=> 2 H+ + NADH + 4-Hydroxybenzoate  (cytosol)
   Genes: Rectum_out_p_ctg_gfa_seq_fa_len_linear_f_113612_115015

2. Benzaldehyde:NAD+ oxidoreductase, EC 1.2.1.28
   H2O + NAD + Benzaldehyde <=> 2 H+ + NADH + Benzoate  (cytosol)
   Genes: Rectum_out_p_ctg_gfa_seq_fa_len_linear_f_113612_115015

3. Phenylethylalcohol:NAD+ oxidoreductase, EC 1.1.1.1
   NAD + 2-phenylethanol <=> H+ + NADH + alpha-Tolualdehyde  (cytosol)
   Genes: Rectum_out_p_ctg_gfa_seq_fa_len_linear_f_172531_174447 or Rectum_out_p_ctg_gfa_seq_fa_len_linear_f_903192_902044

4. 4-Hydroxyphenylethanol:NAD+ oxidoreductase, EC 1.1.1.1
   NAD + Tyrosol <=> H+ + NADH + 4-Hydroxyphenylacetaldehyde  (cytosol)
   Genes: Rectum_out_p_ctg_gfa_seq_fa_len_linear_f_172531_174447 or Rectum_out_p_ctg_gfa_seq_fa_len_linear_f_903192_902044

5. p-Methylbenzaldehyde:NADP+ oxidoreductase, EC 1.2.1.28
   H2O + NADP + p-Tolualdehyde <=> 2 H+ + NADPH + Toluate  (cytosol)
   Genes: Rectum_out_p_ctg_gfa_seq_fa_len_linear_f_113612_115015

6. rxn03934, EC 1.2.1.28
   H2O + NADP + o-Tolualdehyde <=> 2 H+ + NADPH + o-Toluate  (cytosol)
   Genes: Rectum_out_p_ctg_gfa_seq_fa_len_linear_f_113612_115015

7. rxn03935, EC 1.2.1.28
   H2O + NADP + m-Tolualdehyde <=> 2 H+ + NADPH + m-toluate  (cytosol)
   Genes: Rectum_out_p_ctg_gfa_seq_fa_len_linear_f_113612_115015

8. 3-hydroxybenzaldehyde:NAD+ oxidoreductase, EC 1.2.1.28
   H2O + NAD + 3-Hydroxybenzaldehyde <=> 2 H+ + NADH + 3-Hydroxybenzoate  (cytosol)
   Genes: Rectum_out_p_ctg_gfa_seq_fa_len_linear_f_113612_115015

Subsystem: toluene degradation to benzoate